Pathway: Carbon metabolism - Plasmodium relictum
KEGG pathway prel01200
Organism: Plasmodium relictum (Eukaryotes > Protists > Alveolates > Apicomplexans)
Derived from the reference map by orthology, which does not show that the pathway is active here.
Only part of this genome's gene assignments is listed here.
Class: Pathway map

Glycolysis (Embden-Meyerhof pathway), glucose => pyruvate (module M00001, complete in this genome)
Step 1: alpha-D-Glucose => alpha-D-Glucose 6-phosphate. ATP + alpha-D-Glucose <=> ADP + alpha-D-Glucose 6-phosphate (R01786, EC 2.7.1.1). Catalysed by hexokinase: HK (PRELSG_1124300).
Step 2: alpha-D-Glucose 6-phosphate <=> D-Fructose 6-phosphate (R13199, EC 5.3.1.9). Catalysed by glucose-6-phosphate isomerase: GPI (PRELSG_1315100).
Step 3: D-Fructose 6-phosphate => D-Fructose 1,6-bisphosphate. ATP + D-Fructose 6-phosphate <=> ADP + D-Fructose 1,6-bisphosphate (R00756, EC 2.7.1.11). Catalysed by 6-phosphofructokinase: PFK9 (PRELSG_0712900).
Step 4: D-Fructose 1,6-bisphosphate <=> Glycerone phosphate + D-Glyceraldehyde 3-phosphate (R01068, EC 4.1.2.13). Catalysed by fructose-bisphosphate aldolase, class I: FBPA (PRELSG_1236200).
Step 5: Glycerone phosphate <=> D-Glyceraldehyde 3-phosphate. D-Glyceraldehyde 3-phosphate <=> Glycerone phosphate (R01015, EC 5.3.1.1). Catalysed by triosephosphate isomerase (TIM): PRELSG_0819300, TIM (PRELSG_1241100).
Step 6: D-Glyceraldehyde 3-phosphate <=> 3-Phospho-D-glyceroyl phosphate. D-Glyceraldehyde 3-phosphate + Orthophosphate + NAD+ <=> 3-Phospho-D-glyceroyl phosphate + NADH + H+ (R01061, EC 1.2.1.12). Catalysed by glyceraldehyde 3-phosphate dehydrogenase (phosphorylating): GAPDH (PRELSG_1218000).
Step 7: 3-Phospho-D-glyceroyl phosphate <=> 3-Phospho-D-glycerate. ATP + 3-Phospho-D-glycerate <=> ADP + 3-Phospho-D-glyceroyl phosphate (R01512, EC 2.7.2.3). Catalysed by phosphoglycerate kinase: PGK (PRELSG_0720100).
Step 8: 3-Phospho-D-glycerate <=> 2-Phospho-D-glycerate. 2-Phospho-D-glycerate <=> 3-Phospho-D-glycerate (R01518, EC 5.4.2.11). Catalysed by 2,3-bisphosphoglycerate-dependent phosphoglycerate mutase: PGM1 (PRELSG_0916900).
Step 9: 2-Phospho-D-glycerate <=> Phosphoenolpyruvate. 2-Phospho-D-glycerate <=> Phosphoenolpyruvate + H2O (R00658, EC 4.2.1.11). Catalysed by enolase 1/2/3: ENO (PRELSG_0813800).
Step 10: Phosphoenolpyruvate => Pyruvate. ATP + Pyruvate <=> ADP + Phosphoenolpyruvate (R00200, EC 2.7.1.40). Catalysed by pyruvate kinase: PyKII (PRELSG_0619600), PRELSG_1121500.

Pentose phosphate pathway, oxidative phase, glucose-6P => ribulose-5P (module M00006, complete in this genome)
Step 1: beta-D-Glucose 6-phosphate => D-Glucono-1,5-lactone 6-phosphate. beta-D-Glucose 6-phosphate + NADP+ <=> D-Glucono-1,5-lactone 6-phosphate + NADPH + H+ (R02736, EC 1.1.1.363, 1.1.1.49). Catalysed by glucose-6-phosphate 1-dehydrogenase: G6PDH (PRELSG_1227200). Alternatively: beta-D-Glucose 6-phosphate + NAD+ <=> D-Glucono-1,5-lactone 6-phosphate + NADH + H+ (R10907, EC 1.1.1.363). Catalysed by glucose-6-phosphate 1-dehydrogenase: G6PDH.
Step 2: D-Glucono-1,5-lactone 6-phosphate => 6-Phospho-D-gluconate. D-Glucono-1,5-lactone 6-phosphate + H2O <=> 6-Phospho-D-gluconate (R02035, EC 3.1.1.31). Catalysed by 6-phosphogluconolactonase: G6PDH.
Step 3: 6-Phospho-D-gluconate => D-Ribulose 5-phosphate. 6-Phospho-D-gluconate + NADP+ <=> D-Ribulose 5-phosphate + CO2 + NADPH + H+ (R01528, EC 1.1.1.44). Catalysed by 6-phosphogluconate dehydrogenase: PRELSG_1226300. Alternatively: 6-Phospho-D-gluconate + NAD+ <=> D-Ribulose 5-phosphate + CO2 + NADH + H+ (R10221, EC 1.1.1.343). Catalysed by 6-phosphogluconate dehydrogenase: PRELSG_1226300.

Citrate cycle, first carbon oxidation, oxaloacetate => 2-oxoglutarate (module M00010, complete in this genome)
Step 1: Oxaloacetate + Acetyl-CoA <=> Citrate. Citrate + CoA <=> Acetyl-CoA + H2O + Oxaloacetate (R00351, EC 2.3.3.1). Catalysed by citrate synthase: PRELSG_0606200.
Step 2: Citrate => Isocitrate. Citrate <=> cis-Aconitate + H2O (R01325, EC 4.2.1.3). Catalysed by aconitate hydratase: PRELSG_1255800. Then: Isocitrate <=> cis-Aconitate + H2O (R01900, EC 4.2.1.3). Catalysed by aconitate hydratase: PRELSG_1255800. Alternatively: Citrate <=> Isocitrate (R01324, EC 4.2.1.3). Catalysed by aconitate hydratase: PRELSG_1255800.
Step 3: Isocitrate => 2-Oxoglutarate. Isocitrate + NADP+ <=> Oxalosuccinate + NADPH + H+ (R01899, EC 1.1.1.42). Catalysed by isocitrate dehydrogenase: IDH (PRELSG_1252200). Then: Oxalosuccinate <=> 2-Oxoglutarate + CO2 (R00268, EC 1.1.1.42). Catalysed by isocitrate dehydrogenase: IDH. Alternatively: Isocitrate + NADP+ <=> 2-Oxoglutarate + CO2 + NADPH + H+ (R00267, EC 1.1.1.42). Catalysed by isocitrate dehydrogenase: IDH.

Pentose phosphate pathway (Pentose phosphate cycle) (module M00004, partly present)
Step 1: beta-D-Glucose 6-phosphate => D-Glucono-1,5-lactone 6-phosphate. Reaction R02736 (G6PDH), as in step 1 of module M00006. Alternatively: Reaction R10907 (G6PDH), as in step 1 of module M00006.
Step 2: D-Glucono-1,5-lactone 6-phosphate => 6-Phospho-D-gluconate. Reaction R02035 (G6PDH), as in step 2 of module M00006.
Step 3: 6-Phospho-D-gluconate => D-Ribulose 5-phosphate. Reaction R01528 (PRELSG_1226300), as in step 3 of module M00006. Alternatively: Reaction R10221 (PRELSG_1226300), as in step 3 of module M00006.
Step 4: D-Ribulose 5-phosphate <=> D-Xylulose 5-phosphate (R01529, EC 5.1.3.1). Catalysed by ribulose-phosphate 3-epimerase: PRELSG_1435600.
Step 5: From the product of step 3: D-Ribulose 5-phosphate <=> D-Ribose 5-phosphate. D-Ribose 5-phosphate <=> D-Ribulose 5-phosphate (R01056, EC 5.3.1.6). Catalysed by ribose 5-phosphate isomerase A: PRELSG_1017300.
Step 6: D-Ribose 5-phosphate + D-Xylulose 5-phosphate <=> Sedoheptulose 7-phosphate + D-Glyceraldehyde 3-phosphate. Sedoheptulose 7-phosphate + D-Glyceraldehyde 3-phosphate <=> D-Ribose 5-phosphate + D-Xylulose 5-phosphate (R01641, EC 2.2.1.1). Catalysed by transketolase: TK (PRELSG_1137500).
Step 7: Sedoheptulose 7-phosphate + D-Glyceraldehyde 3-phosphate <=> D-Erythrose 4-phosphate + D-Fructose 6-phosphate. Reaction R08575.
Step 8: D-Erythrose 4-phosphate + D-Xylulose 5-phosphate <=> D-Fructose 6-phosphate + D-Glyceraldehyde 3-phosphate. D-Fructose 6-phosphate + D-Glyceraldehyde 3-phosphate <=> D-Erythrose 4-phosphate + D-Xylulose 5-phosphate (R01067, EC 2.2.1.1). Catalysed by transketolase: TK.
Step 9: D-Fructose 6-phosphate <=> alpha-D-Glucose 6-phosphate. Reaction R13199 (GPI), as in step 2 of module M00001.
Step 10: alpha-D-Glucose 6-phosphate <=> beta-D-Glucose 6-phosphate (R02739, EC 5.3.1.9). Catalysed by glucose-6-phosphate isomerase: GPI.

Citrate cycle (TCA cycle, Krebs cycle) (module M00009, partly present)
Step 1: Acetyl-CoA + Oxaloacetate <=> Citrate. Reaction R00351 (PRELSG_0606200), as in step 1 of module M00010.
Step 2: Citrate => Isocitrate. Reaction R01325 (PRELSG_1255800), as in step 2 of module M00010. Then: Reaction R01900 (PRELSG_1255800), as in step 2 of module M00010. Alternatively: Reaction R01324 (PRELSG_1255800), as in step 2 of module M00010.
Step 3: Isocitrate => 2-Oxoglutarate. Reaction R01899 (IDH), as in step 3 of module M00010. Then: Reaction R00268 (IDH), as in step 3 of module M00010. Alternatively: Reaction R00267 (IDH), as in step 3 of module M00010.
Step 4: 2-Oxoglutarate + Enzyme N6-(lipoyl)lysine => [Dihydrolipoyllysine-residue succinyltransferase] S-succinyldihydrolipoyllysine. 2-Oxoglutarate + Thiamin diphosphate <=> 3-Carboxy-1-hydroxypropyl-ThPP + CO2 (R00621, EC 1.2.4.2). Catalysed by 2-oxoglutarate dehydrogenase E1 component: PRELSG_0503300. Then: 3-Carboxy-1-hydroxypropyl-ThPP + Enzyme N6-(lipoyl)lysine <=> [Dihydrolipoyllysine-residue succinyltransferase] S-succinyldihydrolipoyllysine + Thiamin diphosphate (R03316, EC 1.2.4.2). Catalysed by 2-oxoglutarate dehydrogenase E1 component: PRELSG_0503300. Alternatively: 2-Oxoglutarate + Enzyme N6-(lipoyl)lysine <=> [Dihydrolipoyllysine-residue succinyltransferase] S-succinyldihydrolipoyllysine + CO2 (R01700, EC 1.2.4.2). Catalysed by 2-oxoglutarate dehydrogenase E1 component: PRELSG_0503300.
Step 5: [Dihydrolipoyllysine-residue succinyltransferase] S-succinyldihydrolipoyllysine => Succinyl-CoA + Enzyme N6-(dihydrolipoyl)lysine. Succinyl-CoA + Enzyme N6-(dihydrolipoyl)lysine <=> CoA + [Dihydrolipoyllysine-residue succinyltransferase] S-succinyldihydrolipoyllysine (R02570, EC 2.3.1.61). Catalysed by 2-oxoglutarate dehydrogenase E2 component (dihydrolipoamide succinyltransferase): PRELSG_1418600.
Step 6: Enzyme N6-(dihydrolipoyl)lysine => Enzyme N6-(lipoyl)lysine. Enzyme N6-(dihydrolipoyl)lysine + NAD+ <=> Enzyme N6-(lipoyl)lysine + NADH + H+ (R07618, EC 1.8.1.4). Catalysed by dihydrolipoyl dehydrogenase: aLipDH (PRELSG_0508100), LPD1 (PRELSG_1448300).
Step 7: Succinyl-CoA <=> Succinate. GTP + Succinate + CoA <=> GDP + Orthophosphate + Succinyl-CoA (R00432, EC 6.2.1.4). Catalysed by succinyl-CoA synthetase alpha subunit: PRELSG_0905700; succinyl-CoA synthetase beta subunit: PRELSG_1319500. Alternatively: ITP + Succinate + CoA <=> IDP + Orthophosphate + Succinyl-CoA (R00727, EC 6.2.1.4). Catalysed by succinyl-CoA synthetase alpha subunit: PRELSG_0905700; succinyl-CoA synthetase beta subunit: PRELSG_1319500.
Step 8: Succinate <=> Fumarate. Quinone + Succinate <=> Hydroquinone + Fumarate (R02164, EC 1.3.5.1). Catalysed by succinate dehydrogenase (ubiquinone) flavoprotein subunit: SDHA (PRELSG_0618200); succinate dehydrogenase (ubiquinone) iron-sulfur subunit: PRELSG_1429000.
Step 9: Fumarate <=> (S)-Malate. (S)-Malate <=> Fumarate + H2O (R01082, EC 4.2.1.2). Catalysed by fumarate hydratase, class I: PRELSG_0724900.
Step 10: (S)-Malate => Oxaloacetate. (S)-Malate + Quinone <=> Oxaloacetate + Hydroquinone (R00361, EC 1.1.5.4). Catalysed by malate dehydrogenase (quinone): PRELSG_1131200.

C4-dicarboxylic acid cycle, phosphoenolpyruvate carboxykinase type (module M00170, partly present)
Step 1: Phosphoenolpyruvate => Oxaloacetate. Orthophosphate + Oxaloacetate <=> H2O + Phosphoenolpyruvate + CO2 (R00345, EC 4.1.1.31). Catalysed by phosphoenolpyruvate carboxylase: PEPC (PRELSG_1324500).
Step 2: Oxaloacetate <=> L-Aspartate. L-Aspartate + 2-Oxoglutarate <=> Oxaloacetate + L-Glutamate (R00355, EC 2.6.1.1). Catalysed by aspartate aminotransferase, mitochondrial: PRELSG_0026600, AspAT (PRELSG_0417400).
Step 3: L-Aspartate <=> Oxaloacetate. Reaction R00355 (PRELSG_0026600, AspAT), as in step 2 of module M00170.
Step 4: Oxaloacetate => Phosphoenolpyruvate. ATP + Oxaloacetate <=> ADP + Phosphoenolpyruvate + CO2 (R00341, EC 4.1.1.49). Catalysed by phosphoenolpyruvate carboxykinase (ATP): PEPCK (PRELSG_1255100).

Glycine cleavage system (module M00621, partly present)
Step 1: Glycine + Lipoylprotein => [Protein]-S8-aminomethyldihydrolipoyllysine + CO2. Reaction R03425.
Step 2: [Protein]-S8-aminomethyldihydrolipoyllysine + Tetrahydrofolate <=> Dihydrolipoylprotein + 5,10-Methylenetetrahydrofolate + Ammonia (R04125, EC 2.1.2.10). Catalysed by glycine cleavage system T protein (aminomethyltransferase): GCVT (PRELSG_1105000).
Step 3: Dihydrolipoylprotein => Lipoylprotein. Dihydrolipoylprotein + NAD+ <=> Lipoylprotein + NADH + H+ (R03815, EC 1.8.1.4). Catalysed by dihydrolipoyl dehydrogenase: aLipDH, LPD1.
Step 4: From the substrate of step 2: Glycine + Tetrahydrofolate => Ammonia + 5,10-Methylenetetrahydrofolate. Glycine + Tetrahydrofolate + NAD+ <=> 5,10-Methylenetetrahydrofolate + Ammonia + CO2 + NADH + H+ (R01221, EC 1.4.1.27). Catalysed by dihydrolipoyl dehydrogenase: aLipDH, LPD1; glycine cleavage system T protein (aminomethyltransferase): GCVT; glycine cleavage system H protein: GCVH (PRELSG_0930400).

Further reactions
  Acetoacetyl-CoA <=> Acetyl-CoA. 2 Acetyl-CoA <=> CoA + Acetoacetyl-CoA (R00238, EC 2.3.1.9). Catalysed by acetyl-CoA C-acetyltransferase: PRELSG_1230100.
  D-Erythrose 4-phosphate + Glycerone phosphate => Sedoheptulose 1,7-bisphosphate. Sedoheptulose 1,7-bisphosphate <=> Glycerone phosphate + D-Erythrose 4-phosphate (R01829, EC 4.1.2.13). Catalysed by fructose-bisphosphate aldolase, class I: FBPA.
  Glycine => L-Serine. 5,10-Methylenetetrahydrofolate + Glycine + H2O <=> Tetrahydrofolate + L-Serine (R00945, EC 2.1.2.1). Catalysed by glycine hydroxymethyltransferase: SHMT (PRELSG_1451700).
  Acetate => Acetyl-CoA. ATP + Acetate + CoA <=> AMP + Diphosphate + Acetyl-CoA (R00235, EC 6.2.1.1). Catalysed by acetyl-CoA synthetase: ACS (PRELSG_1120500).
  3-Hydroxypropionyl-CoA => 3-Hydroxypropanoate. 3-Hydroxypropanoate + CoA <=> 3-Hydroxypropionyl-CoA + H2O (R03158, EC 3.1.2.4). Catalysed by 3-hydroxyisobutyryl-CoA hydrolase: PRELSG_1456100.
  D-Ribose 5-phosphate <=> 5-Phospho-alpha-D-ribose 1-diphosphate. ATP + D-Ribose 5-phosphate <=> AMP + 5-Phospho-alpha-D-ribose 1-diphosphate (R01049, EC 2.7.6.1). Catalysed by ribose-phosphate pyrophosphokinase: PRELSG_1200200, PRELSG_1203200.
  Pyruvate => Acetyl-CoA. Pyruvate + CoA + NAD+ <=> Acetyl-CoA + CO2 + NADH + H+ (R00209, EC 1.2.1.104). Catalysed by pyruvate dehydrogenase E1 component subunit alpha: pdhA (PRELSG_0921300); pyruvate dehydrogenase E1 component subunit beta: pdhB (PRELSG_1234600); dihydrolipoyl dehydrogenase: aLipDH, LPD1; pyruvate dehydrogenase E2 component (dihydrolipoyllysine-residue acetyltransferase): DLAT (PRELSG_0604400).
  2-Oxoglutarate => Succinyl-CoA. 2-Oxoglutarate + CoA + NAD+ <=> Succinyl-CoA + CO2 + NADH + H+ (R08549, EC 1.2.1.105). Catalysed by 2-oxoglutarate dehydrogenase E1 component: PRELSG_0503300; dihydrolipoyl dehydrogenase: aLipDH, LPD1; 2-oxoglutarate dehydrogenase E2 component (dihydrolipoamide succinyltransferase): PRELSG_1418600.
  alpha-D-Glucose 6-phosphate <=> beta-D-Fructose 6-phosphate (R02740, EC 5.3.1.9). Catalysed by glucose-6-phosphate isomerase: GPI.

Modules complete in this genome
  Citrate cycle, first carbon oxidation, oxaloacetate => 2-oxoglutarate (M00010)
  Glycolysis, core module involving three-carbon compounds (M00002)
  PRPP biosynthesis, ribose-5P => PRPP (M00005)
  Pentose phosphate pathway, oxidative phase, glucose-6P => ribulose-5P (M00006)
  Glycolysis (Embden-Meyerhof pathway), glucose => pyruvate (M00001)
  Pyruvate oxidation, pyruvate => acetyl-CoA (M00307)
